Biosynthesis of secondary metabolites - Dechloromonas sp. TW-R-39-2 (part 2 of 2)
KEGG pathway dech01110
Organism: Dechloromonas sp. TW-R-39-2 (Prokaryotes > Bacteria > Betaproteobacteria > Dechloromonas)
Genes are placed on KEGG's reference pathway by orthology. The organism may not use every step.

## Further reactions
Hydrogen peroxide <=> Oxygen. 2 Hydrogen peroxide <=> Oxygen + 2 H2O (R00009, EC 1.11.1.6). Catalysed by catalase: GBK02_04685.
Glyoxylate + L-Glutamate <=> 2-Oxoglutarate + Glycine. Glycine + 2-Oxoglutarate <=> Glyoxylate + L-Glutamate (R00372, EC 2.6.1.-). Catalysed by 2-aminoadipate transaminase: GBK02_11035.
Glycine <=> L-Serine. 5,10-Methylenetetrahydrofolate + Glycine + H2O <=> Tetrahydrofolate + L-Serine (R00945, EC 2.1.2.1). Catalysed by glycine hydroxymethyltransferase: GBK02_05015.
Hydroxypyruvate <=> D-Glycerate. D-Glycerate + NAD+ <=> Hydroxypyruvate + NADH + H+ (R01388, EC 1.1.1.29). Catalysed by glycerate dehydrogenase: GBK02_05385.
Glycine <=> Ammonia. Glycine + Tetrahydrofolate + NAD+ <=> 5,10-Methylenetetrahydrofolate + Ammonia + CO2 + NADH + H+ (R01221, EC 1.4.1.27). Catalysed by glycine cleavage system P protein (glycine dehydrogenase): gcvP (GBK02_11390); dihydrolipoyl dehydrogenase: lpdA (GBK02_05505), lpdA (GBK02_08310); glycine cleavage system T protein (aminomethyltransferase): gcvT (GBK02_11380); glycine cleavage system H protein: gcvH (GBK02_11385).
D-Fructose 6-phosphate <=> D-Mannose 6-phosphate. D-Mannose 6-phosphate <=> D-Fructose 6-phosphate (R00772, EC 5.3.1.8). Catalysed by mannose-1-phosphate guanylyltransferase / mannose-6-phosphate isomerase: GBK02_11895.
D-Mannose 6-phosphate <=> D-Mannose 1-phosphate (R01818, EC 5.4.2.8). Catalysed by phosphomannomutase / phosphoglucomutase: GBK02_05805.
D-Mannose 1-phosphate <=> GDP-mannose. GTP + D-Mannose 1-phosphate <=> Diphosphate + GDP-mannose (R00885, EC 2.7.7.13). Catalysed by mannose-1-phosphate guanylyltransferase: GBK02_11915; mannose-1-phosphate guanylyltransferase / mannose-6-phosphate isomerase: GBK02_11895.
Anthraniloyl-CoA <=> 2-Methylquinolin-4-ol. Anthraniloyl-CoA + 2 Malonyl-CoA <=> 2-Methylquinolin-4-ol + 3 CO2 + 3 CoA (R12049, EC 2.3.1.-). Catalysed by acyl carrier protein: GBK02_01660, GBK02_01670, GBK02_09680, acpP (GBK02_10105), GBK02_10455.
Indoleglycerol phosphate <=> Indole. Indoleglycerol phosphate <=> Indole + D-Glyceraldehyde 3-phosphate (R02340, EC 4.2.1.20). Catalysed by tryptophan synthase alpha chain: GBK02_13690; tryptophan synthase beta chain: trpB; tryptophan synthase beta chain: GBK02_16425.
L-Methionine <=> S-Adenosyl-L-methionine. Orthophosphate + Diphosphate + S-Adenosyl-L-methionine <=> ATP + L-Methionine + H2O (R00177, EC 2.5.1.6). Catalysed by S-adenosylmethionine synthetase: GBK02_03155.
Prephenate <=> L-Arogenate. Oxaloacetate + L-Arogenate <=> L-Aspartate + Prephenate (R01731, EC 2.6.1.57). Catalysed by aromatic-amino-acid transaminase: GBK02_09940.
Siroheme <=> 12,18-Didecarboxysiroheme. Siroheme <=> 12,18-Didecarboxysiroheme + 2 CO2 (R12000, EC 4.1.1.111). Catalysed by siroheme decarboxylase: GBK02_05955, GBK02_05960, GBK02_05965.
L-Arogenate <=> L-Phenylalanine. L-Arogenate <=> L-Phenylalanine + H2O + CO2 (R00691, EC 4.2.1.51). Catalysed by chorismate mutase / prephenate dehydratase: pheA.
L-Glutamate + L-Cysteine => gamma-L-Glutamyl-L-cysteine. ATP + L-Glutamate + L-Cysteine <=> ADP + Orthophosphate + gamma-L-Glutamyl-L-cysteine (R00894, EC 6.3.2.2). Catalysed by glutamate---cysteine ligase: gshA (GBK02_01860).
trans,trans-Farnesyl diphosphate <=> di-trans,poly-cis-Undecaprenyl diphosphate. trans,trans-Farnesyl diphosphate + 8 Isopentenyl diphosphate <=> di-trans,poly-cis-Undecaprenyl diphosphate + 8 Diphosphate (R06447, EC 2.5.1.31). Catalysed by undecaprenyl diphosphate synthase: uppS (GBK02_09580).
trans,trans-Farnesyl diphosphate <=> all-trans-Octaprenyl diphosphate. trans,trans-Farnesyl diphosphate + 5 Isopentenyl diphosphate <=> all-trans-Octaprenyl diphosphate + 5 Diphosphate (R09248, EC 2.5.1.90). Catalysed by octaprenyl-diphosphate synthase: ispB (GBK02_05310).
S-Farnesyl protein <=> Protein C-terminal S-farnesyl-L-cysteine. S-Farnesyl protein + H2O <=> Protein C-terminal S-farnesyl-L-cysteine + Peptide (R09845, EC 3.4.24.84). Catalysed by STE24 endopeptidase: GBK02_07155.
Acyl-carrier protein + Malonyl-CoA <=> Malonyl-[acyl-carrier protein]. Malonyl-CoA + Acyl-carrier protein <=> CoA + Malonyl-[acyl-carrier protein] (R01626, EC 2.3.1.39). Catalysed by [acyl-carrier-protein] S-malonyltransferase: fabD (GBK02_10095).
Acetyl-CoA <=> Malonyl-CoA. ATP + Acetyl-CoA + HCO3- <=> ADP + Orthophosphate + Malonyl-CoA (R00742, EC 6.4.1.2). Catalysed by acetyl-CoA carboxylase, biotin carboxylase subunit: accC (GBK02_00710); acetyl-CoA carboxylase carboxyl transferase subunit alpha: GBK02_13840; acetyl-CoA carboxylase carboxyl transferase subunit beta: GBK02_13685; acetyl-CoA carboxylase biotin carboxyl carrier protein: GBK02_00715.
Acetate <=> Acetyl-CoA. ATP + Acetate + CoA <=> AMP + Diphosphate + Acetyl-CoA (R00235, EC 6.2.1.1). Catalysed by acetyl-CoA synthetase: acs (GBK02_08600).
Propanoyl-CoA + Acetyl-CoA <=> 2-Methylacetoacetyl-CoA. Propanoyl-CoA + Acetyl-CoA <=> CoA + 2-Methylacetoacetyl-CoA (R00927, EC 2.3.1.16). Catalysed by acetyl-CoA acyltransferase: GBK02_12080.
Acetaldehyde <=> Acetate. Acetaldehyde + NADP+ + H2O <=> Acetate + NADPH + H+ (R00711, EC 1.2.1.-). Catalysed by aldehyde dehydrogenase: GBK02_08020.
Malonyl-CoA <=> Dodecanoyl-[acyl-carrier protein]. Malonyl-CoA + Acetyl-CoA <=> Dodecanoyl-[acyl-carrier protein] (R11671). Catalysed by 3-oxoacyl-[acyl-carrier protein] reductase: fabG (GBK02_01735), fabG (GBK02_10100); enoyl-[acyl-carrier protein] reductase I: fabI (GBK02_10755), fabI (GBK02_13360); [acyl-carrier-protein] S-malonyltransferase: fabD.
Pyruvate <=> Phosphoenolpyruvate. ATP + Pyruvate + H2O <=> AMP + Phosphoenolpyruvate + Orthophosphate (R00199, EC 2.7.9.2). Catalysed by pyruvate, water dikinase: ppsA (GBK02_11665).
Pyruvate <=> Phosphoenolpyruvate. ATP + Pyruvate <=> ADP + Phosphoenolpyruvate (R00200, EC 2.7.1.40). Catalysed by pyruvate kinase: pyk (GBK02_16090).
Pyruvate <=> Acetyl-CoA. Pyruvate + CoA + NAD+ <=> Acetyl-CoA + CO2 + NADH + H+ (R00209, EC 1.2.1.104). Catalysed by pyruvate dehydrogenase E1 component: aceE (GBK02_05495); dihydrolipoyl dehydrogenase: lpdA; pyruvate dehydrogenase E2 component (dihydrolipoyllysine-residue acetyltransferase): aceF (GBK02_05500).
Pyruvate <=> Acetyl-CoA. 2 Reduced ferredoxin + Acetyl-CoA + CO2 + 2 H+ <=> 2 Oxidized ferredoxin + Pyruvate + CoA (R01196, EC 1.2.7.1). Catalysed by pyruvate-ferredoxin/flavodoxin oxidoreductase: nifJ (GBK02_08395).
Oxaloacetate <=> Phosphoenolpyruvate. GTP + Oxaloacetate <=> GDP + Phosphoenolpyruvate + CO2 (R00431, EC 4.1.1.32). Catalysed by phosphoenolpyruvate carboxykinase (GTP): GBK02_05350.
Oxaloacetate <=> Phosphoenolpyruvate. ITP + Oxaloacetate <=> IDP + Phosphoenolpyruvate + CO2 (R00726, EC 4.1.1.32). Catalysed by phosphoenolpyruvate carboxykinase (GTP): GBK02_05350.
4-Coumarate <=> 4-Hydroxystyrene. 4-Coumarate <=> 4-Hydroxystyrene + CO2 (R02952, EC 4.1.1.102). Catalysed by flavin prenyltransferase: GBK02_02130.
(S)-4-Hydroxymandelate <=> 4-Hydroxyphenylglyoxylate. (S)-4-Hydroxymandelate + Oxygen <=> 4-Hydroxyphenylglyoxylate + Hydrogen peroxide (R06633, EC 1.1.3.46). Catalysed by 4-hydroxymandelate oxidase: GBK02_13215.
L-Tyrosine <=> 3-(4-Hydroxyphenyl)pyruvate. L-Tyrosine + 2-Oxoglutarate <=> 3-(4-Hydroxyphenyl)pyruvate + L-Glutamate (R00734, EC 2.6.1.57, 2.6.1.9). Catalysed by histidinol-phosphate aminotransferase: GBK02_12590, GBK02_14945; aromatic-amino-acid transaminase: GBK02_09940.
Dimethylallyl diphosphate <=> tRNA containing 6-isopentenyladenosine. Dimethylallyl diphosphate + tRNA adenine <=> Diphosphate + tRNA containing 6-isopentenyladenosine (R01122, EC 2.5.1.75). Catalysed by tRNA dimethylallyltransferase: miaA (GBK02_06410).
Dimethylallyl diphosphate <=> 1-Hydroxy-2-methyl-2-butenyl 4-diphosphate. Dimethylallyl diphosphate + 2 Oxidized ferredoxin + H2O <=> 1-Hydroxy-2-methyl-2-butenyl 4-diphosphate + 2 Reduced ferredoxin + 2 H+ (R08210, EC 1.17.7.4). Catalysed by 4-hydroxy-3-methylbut-2-en-1-yl diphosphate reductase: ispH.
Menaquinone <=> Menaquinol. Menaquinone + H+ + NADH <=> Menaquinol + NAD+ (R02964, EC 1.6.5.2). Catalysed by NAD(P)H dehydrogenase (quinone): GBK02_04795, wrbA (GBK02_06840).
Phylloquinol <=> Phylloquinone. Phylloquinone + NADH + H+ <=> Phylloquinol + NAD+ (R03816, EC 1.6.5.2). Catalysed by NAD(P)H dehydrogenase (quinone): GBK02_04795, wrbA.
L-Valine <=> 3-Methyl-2-oxobutanoic acid. L-Valine + Pyruvate <=> 3-Methyl-2-oxobutanoic acid + L-Alanine (R01215, EC 2.6.1.66). Catalysed by alanine-synthesizing transaminase: GBK02_10985.
2-Oxoglutarate <=> Succinyl-CoA. 2-Oxoglutarate + CoA + NAD+ <=> Succinyl-CoA + CO2 + NADH + H+ (R08549, EC 1.2.1.105). Catalysed by 2-oxoglutarate dehydrogenase E1 component: GBK02_08300; dihydrolipoyl dehydrogenase: lpdA; 2-oxoglutarate dehydrogenase E2 component (dihydrolipoamide succinyltransferase): odhB (GBK02_08305).
L-Glutamate <=> 2-Oxoglutarate. 2 L-Glutamate + NADP+ <=> L-Glutamine + 2-Oxoglutarate + NADPH + H+ (R00114, EC 1.4.1.13). Catalysed by glutamate synthase (NADPH) large chain: gltB (GBK02_03300); glutamate synthase (NADPH) small chain: gltD (GBK02_03305).
L-Glutamate <=> L-Glutamyl 5-phosphate. ATP + L-Glutamate <=> ADP + L-Glutamyl 5-phosphate (R00239, EC 2.7.2.11). Catalysed by glutamate 5-kinase: GBK02_15280.
L-Glutamate <=> N-Acetyl-L-glutamate. Acetyl-CoA + L-Glutamate <=> CoA + N-Acetyl-L-glutamate (R00259, EC 2.3.1.1). Catalysed by glutamate N-acetyltransferase / amino-acid N-acetyltransferase: argJ (GBK02_15435); amino-acid N-acetyltransferase: GBK02_16030.
N-Acetyl-L-glutamate <=> N-Acetyl-L-glutamate 5-phosphate. ATP + N-Acetyl-L-glutamate <=> ADP + N-Acetyl-L-glutamate 5-phosphate (R02649, EC 2.7.2.8). Catalysed by acetylglutamate kinase: argB (GBK02_05140).
Uroporphyrinogen I <=> Coproporphyrinogen I. Uroporphyrinogen I <=> Coproporphyrinogen I + 4 CO2 (R04972, EC 4.1.1.37). Catalysed by uroporphyrinogen decarboxylase: GBK02_01950.
3-Phospho-D-glycerate <=> 3-Phospho-D-glyceroyl phosphate. ATP + 3-Phospho-D-glycerate <=> ADP + 3-Phospho-D-glyceroyl phosphate (R01512, EC 2.7.2.3). Catalysed by phosphoglycerate kinase: pgk (GBK02_16085).
L-Serine <=> Pyruvate. L-Serine <=> Pyruvate + Ammonia (R00220, EC 4.3.1.19). Catalysed by threonine dehydratase: ilvA (GBK02_01435).
L-Serine <=> O-Phospho-L-serine. O-Phospho-L-serine + H2O <=> L-Serine + Orthophosphate (R00582, EC 3.1.3.3). Catalysed by phosphoserine phosphatase: serB (GBK02_09750); phosphoserine / homoserine phosphotransferase: thrH.
O-Phospho-L-serine <=> 3-Phosphonooxypyruvate. O-Phospho-L-serine + 2-Oxoglutarate <=> 3-Phosphonooxypyruvate + L-Glutamate (R04173, EC 2.6.1.52). Catalysed by phosphoserine aminotransferase: serC (GBK02_12600).
L-Cystathionine <=> L-Homocysteine. L-Cystathionine + H2O <=> L-Homocysteine + Ammonia + Pyruvate (R01286, EC 4.4.1.13). Catalysed by cysteine-S-conjugate beta-lyase: GBK02_01455.
L-Homocysteine <=> L-Methionine. 5-Methyltetrahydrofolate + L-Homocysteine <=> Tetrahydrofolate + L-Methionine (R00946, EC 2.1.1.13). Catalysed by 5-methyltetrahydrofolate--homocysteine methyltransferase: metH (GBK02_02020).
2-(2'-Methylthio)ethylmalic acid <=> 3-(2'-Methylthio)ethylmalic acid (R08620, EC 4.2.1.170). Catalysed by 3-isopropylmalate/(R)-2-methylmalate dehydratase large subunit: leuC.
2-Oxo-5-methylthiopentanoic acid <=> Homomethionine. 2-Oxo-5-methylthiopentanoic acid + L-Amino acid <=> Homomethionine + 2-Oxo acid (R08622, EC 2.6.1.-). Catalysed by branched-chain amino acid aminotransferase: GBK02_05830.
D-Glycerate <=> 2-Phospho-D-glycerate. D-Glycerate + ATP <=> 2-Phospho-D-glycerate + ADP (R08572, EC 2.7.1.165). Catalysed by glycerate 2-kinase: GBK02_05725.
2-Phospho-D-glycerate <=> Phosphoenolpyruvate. 2-Phospho-D-glycerate <=> Phosphoenolpyruvate + H2O (R00658, EC 4.2.1.11). Catalysed by enolase 1/2/3: GBK02_10505.
2-Phospho-D-glycerate <=> 3-Phospho-D-glycerate (R01518, EC 5.4.2.11, 5.4.2.12). Catalysed by 2,3-bisphosphoglycerate-independent phosphoglycerate mutase: GBK02_03420; 2,3-bisphosphoglycerate-dependent phosphoglycerate mutase: GBK02_05010.
Ammonia <=> L-Glutamine. L-Glutamine + H2O <=> L-Glutamate + Ammonia (R00256, EC 3.5.1.38, 6.3.5.5). Catalysed by carbamoyl-phosphate synthase large subunit: carB; carbamoyl-phosphate synthase small subunit: carA; glutamin-(asparagin-)ase: GBK02_15345.
L-Proline <=> (S)-1-Pyrroline-5-carboxylate. L-Proline + NAD+ <=> (S)-1-Pyrroline-5-carboxylate + NADH + H+ (R01248, EC 1.5.1.2). Catalysed by pyrroline-5-carboxylate reductase: GBK02_00470.
L-Proline <=> (S)-1-Pyrroline-5-carboxylate. L-Proline + NADP+ <=> (S)-1-Pyrroline-5-carboxylate + NADPH + H+ (R01251, EC 1.5.1.2). Catalysed by pyrroline-5-carboxylate reductase: GBK02_00470.
CDP-diacylglycerol <=> Phosphatidylserine. CDP-diacylglycerol + L-Serine <=> CMP + Phosphatidylserine (R01800, EC 2.7.8.8). Catalysed by CDP-diacylglycerol---serine O-phosphatidyltransferase: pssA (GBK02_06825).
Phosphatidylserine <=> Phosphatidylethanolamine. Phosphatidylserine <=> Phosphatidylethanolamine + CO2 (R02055, EC 4.1.1.65). Catalysed by phosphatidylserine decarboxylase: psd (GBK02_08205).
Phosphatidate <=> CDP-diacylglycerol. CTP + Phosphatidate <=> Diphosphate + CDP-diacylglycerol (R01799, EC 2.7.7.41). Catalysed by phosphatidate cytidylyltransferase: GBK02_09585.
Phosphatidate <=> 1-Acyl-sn-glycerol 3-phosphate. Phosphatidate + CoA <=> 1-Acyl-sn-glycerol 3-phosphate + Acyl-CoA (R02241, EC 2.3.1.51). Catalysed by 1-acyl-sn-glycerol-3-phosphate acyltransferase: GBK02_15645.
1,2-Diacyl-sn-glycerol <=> Phosphatidate. ATP + 1,2-Diacyl-sn-glycerol <=> ADP + Phosphatidate (R02240, EC 2.7.1.107). Catalysed by diacylglycerol kinase (ATP): GBK02_04285, GBK02_15675.
Phosphatidylcholine <=> (9Z,12Z,15Z)-Octadecatrienoic acid. Phosphatidylcholine + H2O <=> 2-Acyl-sn-glycero-3-phosphocholine + (9Z,12Z,15Z)-Octadecatrienoic acid (R07860, EC 3.1.1.32). Catalysed by cGAMP-activated phospholipase: GBK02_06095.
Phosphatidylethanolamine <=> Phosphatidyl-N-methylethanolamine. S-Adenosyl-L-methionine + Phosphatidylethanolamine <=> S-Adenosyl-L-homocysteine + Phosphatidyl-N-methylethanolamine (R02056, EC 2.1.1.17). Catalysed by phosphatidylethanolamine/phosphatidyl-N-methylethanolamine N-methyltransferase: GBK02_15375.
Phosphatidyl-N-methylethanolamine <=> Phosphatidyl-N-dimethylethanolamine. S-Adenosyl-L-methionine + Phosphatidyl-N-methylethanolamine <=> S-Adenosyl-L-homocysteine + Phosphatidyl-N-dimethylethanolamine (R03424, EC 2.1.1.71). Catalysed by phosphatidylethanolamine/phosphatidyl-N-methylethanolamine N-methyltransferase: GBK02_15375.
Phosphatidyl-N-dimethylethanolamine <=> Phosphatidylcholine. S-Adenosyl-L-methionine + Phosphatidyl-N-dimethylethanolamine <=> S-Adenosyl-L-homocysteine + Phosphatidylcholine (R01320, EC 2.1.1.71). Catalysed by phosphatidylethanolamine/phosphatidyl-N-methylethanolamine N-methyltransferase: GBK02_15375.
ADP <=> ATP. ATP + NDP <=> ADP + Nucleoside triphosphate (R00331, EC 2.7.4.6). Catalysed by nucleoside-diphosphate kinase: GBK02_07225.
L-Glutamate 5-semialdehyde <=> L-Glutamyl 5-phosphate. L-Glutamate 5-semialdehyde + Orthophosphate + NADP+ <=> L-Glutamyl 5-phosphate + NADPH + H+ (R03313, EC 1.2.1.41). Catalysed by glutamate-5-semialdehyde dehydrogenase: GBK02_04725.
N-Acetyl-L-glutamate 5-semialdehyde <=> N-Acetyl-L-glutamate 5-phosphate. N-Acetyl-L-glutamate 5-semialdehyde + Orthophosphate + NADP+ <=> N-Acetyl-L-glutamate 5-phosphate + NADPH + H+ (R03443, EC 1.2.1.38). Catalysed by N-acetyl-gamma-glutamyl-phosphate reductase: argC (GBK02_10195).
S-Adenosylmethioninamine + Putrescine <=> Spermidine. S-Adenosylmethioninamine + Putrescine <=> 5'-Methylthioadenosine + Spermidine (R01920, EC 2.5.1.16). Catalysed by spermidine synthase: GBK02_08720, GBK02_13910, GBK02_16545.
sn-Glycerol 3-phosphate <=> Glycerone phosphate. sn-Glycerol 3-phosphate + NAD+ <=> Glycerone phosphate + NADH + H+ (R00842, EC 1.1.1.94). Catalysed by glycerol-3-phosphate dehydrogenase (NAD(P)+): GBK02_05075.
sn-Glycerol 3-phosphate <=> Glycerone phosphate. sn-Glycerol 3-phosphate + NADP+ <=> Glycerone phosphate + NADPH + H+ (R00844, EC 1.1.1.94). Catalysed by glycerol-3-phosphate dehydrogenase (NAD(P)+): GBK02_05075.
sn-Glycerol 3-phosphate <=> 1-Acyl-sn-glycerol 3-phosphate. Acyl phosphate + sn-Glycerol 3-phosphate <=> 1-Acyl-sn-glycerol 3-phosphate + Orthophosphate (R12241, EC 2.3.1.275). Catalysed by acyl phosphate:glycerol-3-phosphate acyltransferase: plsY (GBK02_04690).
D-Ribulose 5-phosphate <=> D-Xylulose 5-phosphate (R01529, EC 5.1.3.1). Catalysed by ribulose-phosphate 3-epimerase: GBK02_15365.
2-Polyprenyl-6-methoxyphenol <=> 2-Polyprenyl-6-methoxy-1,4-benzoquinone. 2-Polyprenyl-6-methoxyphenol + Oxygen <=> 2-Polyprenyl-6-methoxy-1,4-benzoquinone + H2O (R08773, EC 1.14.13.-). Catalysed by 2-octaprenyl-6-methoxyphenol hydroxylase: GBK02_16170.
2-Polyprenyl-6-methoxy-1,4-benzoquinone <=> 2-Polyprenyl-3-methyl-6-methoxy-1,4-benzoquinone. 2-Polyprenyl-6-methoxy-1,4-benzoquinone + S-Adenosyl-L-methionine <=> 2-Polyprenyl-3-methyl-6-methoxy-1,4-benzoquinone + S-Adenosyl-L-homocysteine (R08774). Catalysed by demethylmenaquinone methyltransferase / 2-methoxy-6-polyprenyl-1,4-benzoquinol methylase: ubiE.
2-Polyprenyl-3-methyl-6-methoxy-1,4-benzoquinone <=> 2-Polyprenyl-3-methyl-5-hydroxy-6-methoxy-1,4-benzoquinone. 2-Polyprenyl-3-methyl-6-methoxy-1,4-benzoquinone + Reduced acceptor + Oxygen <=> 2-Polyprenyl-3-methyl-5-hydroxy-6-methoxy-1,4-benzoquinone + Acceptor + H2O (R08775, EC 1.14.13.-). Catalysed by 3-demethoxyubiquinol 3-hydroxylase: coq7.
D-Fructose 6-phosphate <=> D-Fructose 1,6-bisphosphate. ATP + D-Fructose 6-phosphate <=> ADP + D-Fructose 1,6-bisphosphate (R00756, EC 2.7.1.11). Catalysed by ATP-dependent phosphofructokinase / diphosphate-dependent phosphofructokinase: GBK02_06235.
D-Fructose 1,6-bisphosphate <=> Glycerone phosphate + D-Glyceraldehyde 3-phosphate (R01068, EC 4.1.2.13). Catalysed by fructose-bisphosphate aldolase, class II: GBK02_16095.
D-Glyceraldehyde 3-phosphate <=> Glycerone phosphate (R01015, EC 5.3.1.1). Catalysed by triosephosphate isomerase (TIM): GBK02_13470.
D-Glyceraldehyde 3-phosphate <=> 3-Phospho-D-glyceroyl phosphate. D-Glyceraldehyde 3-phosphate + Orthophosphate + NAD+ <=> 3-Phospho-D-glyceroyl phosphate + NADH + H+ (R01061, EC 1.2.1.12). Catalysed by glyceraldehyde 3-phosphate dehydrogenase (phosphorylating): gap (GBK02_16070).
D-Glyceraldehyde 3-phosphate + D-Fructose 6-phosphate <=> D-Erythrose 4-phosphate + D-Xylulose 5-phosphate. D-Fructose 6-phosphate + D-Glyceraldehyde 3-phosphate <=> D-Erythrose 4-phosphate + D-Xylulose 5-phosphate (R01067, EC 2.2.1.1). Catalysed by transketolase: tkt (GBK02_16065).
D-Glyceraldehyde 3-phosphate + Sedoheptulose 7-phosphate <=> D-Xylulose 5-phosphate + D-Ribose 5-phosphate. Sedoheptulose 7-phosphate + D-Glyceraldehyde 3-phosphate <=> D-Ribose 5-phosphate + D-Xylulose 5-phosphate (R01641, EC 2.2.1.1). Catalysed by transketolase: tkt.
D-Ribose 5-phosphate <=> 5-Phospho-alpha-D-ribose 1-diphosphate. ATP + D-Ribose 5-phosphate <=> AMP + 5-Phospho-alpha-D-ribose 1-diphosphate (R01049, EC 2.7.6.1). Catalysed by ribose-phosphate pyrophosphokinase: prs (GBK02_16520).
D-Ribose 5-phosphate <=> D-Ribulose 5-phosphate (R01056, EC 5.3.1.6). Catalysed by ribose 5-phosphate isomerase A: rpiA (GBK02_15805).
D-Fructose 6-phosphate <=> D-Fructose 1,6-bisphosphate. D-Fructose 1,6-bisphosphate + H2O <=> D-Fructose 6-phosphate + Orthophosphate (R00762, EC 3.1.3.11). Catalysed by fructose-1,6-bisphosphatase I: GBK02_16055.
D-Fructose 6-phosphate <=> D-Fructose 1,6-bisphosphate. Diphosphate + D-Fructose 6-phosphate <=> Orthophosphate + D-Fructose 1,6-bisphosphate (R00764, EC 2.7.1.90). Catalysed by ATP-dependent phosphofructokinase / diphosphate-dependent phosphofructokinase: GBK02_06235.
L-2-Aminoadipate <=> 2-Oxoadipate. L-2-Aminoadipate + 2-Oxoglutarate <=> 2-Oxoadipate + L-Glutamate (R01939, EC 2.6.1.39). Catalysed by 2-aminoadipate transaminase: GBK02_11035.
2-Oxoadipate <=> Glutaryl-CoA. 2-Oxoadipate + CoA + NAD+ <=> Glutaryl-CoA + CO2 + NADH + H+ (R01933, EC 1.2.1.-). Catalysed by dihydrolipoyl dehydrogenase: lpdA; 2-oxoglutarate dehydrogenase E2 component (dihydrolipoamide succinyltransferase): odhB.
Glutaryl-CoA <=> Crotonoyl-CoA. Glutaryl-CoA + Electron-transferring flavoprotein <=> Crotonoyl-CoA + Reduced electron-transferring flavoprotein + CO2 (R02488, EC 1.3.8.6). Catalysed by glutaryl-CoA dehydrogenase: GBK02_01110.
Indole <=> L-Tryptophan. L-Serine + Indole <=> L-Tryptophan + H2O (R00674, EC 4.2.1.20). Catalysed by tryptophan synthase alpha chain: GBK02_13690; tryptophan synthase beta chain: trpB; tryptophan synthase beta chain: GBK02_16425.
S-Adenosyl-L-methionine <=> S-Adenosylmethioninamine. S-Adenosyl-L-methionine + H+ <=> S-Adenosylmethioninamine + CO2 (R00178, EC 4.1.1.50). Catalysed by S-adenosylmethionine decarboxylase: speD (GBK02_01910).
L-Arginine <=> Urea + L-Ornithine. L-Arginine + H2O <=> L-Ornithine + Urea (R00551, EC 3.5.3.1). Catalysed by arginase: rocF (GBK02_08140).
Urea-1-carboxylate <=> CO2. Urea-1-carboxylate + H2O <=> 2 CO2 + 2 Ammonia (R00005, EC 3.5.1.54). Catalysed by allophanate hydrolase: GBK02_02685.
L-Arginine <=> Agmatine. L-Arginine <=> Agmatine + CO2 (R00566, EC 4.1.1.19). Catalysed by arginine decarboxylase: GBK02_04935.
Propanoyl-CoA <=> (S)-Methylmalonyl-CoA. ATP + Propanoyl-CoA + HCO3- <=> ADP + Orthophosphate + (S)-Methylmalonyl-CoA (R01859, EC 6.4.1.3). Catalysed by propionyl-CoA carboxylase alpha subunit: GBK02_00985; propionyl-CoA carboxylase beta subunit: GBK02_00990.
Prephenate <=> 3-(4-Hydroxyphenyl)pyruvate. Prephenate + NAD+ <=> 3-(4-Hydroxyphenyl)pyruvate + CO2 + NADH + H+ (R01728, EC 1.3.1.12). Catalysed by prephenate dehydrogenase: GBK02_12585.
Isocitrate <=> Oxalosuccinate. Isocitrate + NADP+ <=> Oxalosuccinate + NADPH + H+ (R01899, EC 1.1.1.42). Catalysed by isocitrate dehydrogenase: GBK02_06595, GBK02_06600.
Oxalosuccinate <=> 2-Oxoglutarate. Oxalosuccinate <=> 2-Oxoglutarate + CO2 (R00268, EC 1.1.1.42). Catalysed by isocitrate dehydrogenase: GBK02_06595, GBK02_06600.
(S)-Malate <=> Fumarate. (S)-Malate <=> Fumarate + H2O (R01082, EC 4.2.1.2). Catalysed by fumarate hydratase, class I: GBK02_08590.
D-Glucose 1-phosphate <=> alpha-D-Glucose 6-phosphate (R00959, EC 5.4.2.2). Catalysed by phosphomannomutase / phosphoglucomutase: GBK02_05805.
alpha-D-Glucose 6-phosphate <=> beta-D-Glucose 6-phosphate (R02739, EC 5.1.3.15, 5.3.1.9). Catalysed by glucose-6-phosphate 1-epimerase: GBK02_08780; glucose-6-phosphate isomerase: GBK02_04960.
alpha-D-Glucose 6-phosphate <=> beta-D-Fructose 6-phosphate (R02740, EC 5.3.1.9). Catalysed by glucose-6-phosphate isomerase: GBK02_04960.
alpha-D-Glucose 6-phosphate <=> D-Fructose 6-phosphate (R13199, EC 5.3.1.9). Catalysed by glucose-6-phosphate isomerase: GBK02_04960.
D-Glucose 1-phosphate <=> D-Glucose 6-phosphate (R08639, EC 5.4.2.2). Catalysed by phosphomannomutase / phosphoglucomutase: GBK02_05805.
D-Glucose 6-phosphate <=> D-Fructose 6-phosphate (R00771, EC 5.3.1.9). Catalysed by glucose-6-phosphate isomerase: GBK02_04960.
1D-myo-Inositol 3-phosphate <=> myo-Inositol. 1D-myo-Inositol 3-phosphate + H2O <=> myo-Inositol + Orthophosphate (R01187, EC 3.1.3.25). Catalysed by myo-inositol-1(or 4)-monophosphatase: GBK02_08665.
L-Homoserine <=> O-Succinyl-L-homoserine. Succinyl-CoA + L-Homoserine <=> CoA + O-Succinyl-L-homoserine (R01777, EC 2.3.1.46). Catalysed by homoserine O-acetyltransferase/O-succinyltransferase: GBK02_02375.
Succinate <=> Succinyl-CoA. ATP + Succinate + CoA <=> ADP + Orthophosphate + Succinyl-CoA (R00405, EC 6.2.1.5). Catalysed by succinyl-CoA synthetase alpha subunit: sucD (GBK02_14820); succinyl-CoA synthetase beta subunit: sucC (GBK02_14825).
Succinate <=> Fumarate. Quinone + Succinate <=> Hydroquinone + Fumarate (R02164, EC 1.3.5.1). Catalysed by succinate dehydrogenase flavoprotein subunit: sdhA (GBK02_08280); succinate dehydrogenase iron-sulfur subunit: sdhB (GBK02_08285); succinate dehydrogenase cytochrome b subunit: sdhC (GBK02_08270); succinate dehydrogenase membrane anchor subunit: sdhD (GBK02_08275).
L-Threonine <=> 2-Oxobutanoate. L-Threonine <=> 2-Oxobutanoate + Ammonia (R00996, EC 4.3.1.19). Catalysed by threonine dehydratase: ilvA.
Fe-coproporphyrin III <=> Coproporphyrin III. Fe-coproporphyrin III + 2 H+ <=> Coproporphyrin III + Fe2+ (R11329, EC 4.99.1.9). Catalysed by protoporphyrin/coproporphyrin ferrochelatase: GBK02_13560.
Aminofructose 6-phosphate <=> Iminoerythrose 4-phosphate. Aminofructose 6-phosphate + D-Ribose 5-phosphate <=> Iminoerythrose 4-phosphate + Sedoheptulose 7-phosphate (R06590, EC 2.2.1.1). Catalysed by transketolase: tkt.
AMP <=> ADP. ATP + AMP <=> 2 ADP (R00127, EC 2.7.4.3). Catalysed by adenylate kinase: GBK02_06230.
IMP <=> 1-(5'-Phosphoribosyl)-5-formamido-4-imidazolecarboxamide. IMP + H2O <=> 1-(5'-Phosphoribosyl)-5-formamido-4-imidazolecarboxamide (R01127, EC 3.5.4.10). Catalysed by phosphoribosylaminoimidazolecarboxamide formyltransferase / IMP cyclohydrolase: purH (GBK02_16205).
IMP <=> Xanthosine 5'-phosphate. IMP + NAD+ + H2O <=> Xanthosine 5'-phosphate + NADH + H+ (R01130, EC 1.1.1.205). Catalysed by IMP dehydrogenase: guaB (GBK02_10575).
Xanthosine 5'-phosphate <=> Xanthine. Xanthosine 5'-phosphate + Diphosphate <=> Xanthine + 5-Phospho-alpha-D-ribose 1-diphosphate (R02142, EC 2.4.2.8). Catalysed by hypoxanthine phosphoribosyltransferase: GBK02_09515, GBK02_16190.
Xanthosine 5'-phosphate <=> Xanthosine. Xanthosine 5'-phosphate + H2O <=> Xanthosine + Orthophosphate (R02719, EC 3.1.3.5). Catalysed by 5'/3'-nucleotidase: surE (GBK02_11860).
Xanthosine <=> Xanthine. Xanthosine + Orthophosphate <=> Xanthine + alpha-D-Ribose 1-phosphate (R02297, EC 2.4.2.1). Catalysed by purine/pyrimidine-nucleoside phosphorylase: GBK02_07030.
L-Asparagine <=> L-Aspartate. L-Asparagine + H2O <=> L-Aspartate + Ammonia (R00485, EC 3.5.1.38). Catalysed by glutamin-(asparagin-)ase: GBK02_15345.
Sulfate <=> Adenylyl sulfate. ATP + Sulfate <=> Diphosphate + Adenylyl sulfate (R00529, EC 2.7.7.4). Catalysed by sulfate adenylyltransferase subunit 1: cysN (GBK02_07515); sulfate adenylyltransferase subunit 2: cysD (GBK02_07520).
L-Asparagine <=> L-Aspartate. ATP + L-Aspartate + L-Glutamine + H2O <=> AMP + Diphosphate + L-Asparagine + L-Glutamate (R00578, EC 6.3.5.4). Catalysed by asparagine synthase (glutamine-hydrolysing): asnB (GBK02_12465).
5-Phosphoribosylamine <=> 5-Phospho-alpha-D-ribose 1-diphosphate. 5-Phosphoribosylamine + Diphosphate + L-Glutamate <=> L-Glutamine + 5-Phospho-alpha-D-ribose 1-diphosphate + H2O (R01072, EC 2.4.2.14). Catalysed by amidophosphoribosyltransferase: purF (GBK02_13665).
L-Leucine <=> 4-Methyl-2-oxopentanoate. L-Leucine + 2-Oxoglutarate <=> 4-Methyl-2-oxopentanoate + L-Glutamate (R01090, EC 2.6.1.42). Catalysed by branched-chain amino acid aminotransferase: GBK02_05830.
Butanoyl-CoA <=> Crotonoyl-CoA. Butanoyl-CoA + FAD <=> FADH2 + Crotonoyl-CoA (R01175, EC 1.3.8.1). Catalysed by butyryl-CoA dehydrogenase: GBK02_02210.
Apo-[acyl-carrier protein] <=> Acyl-carrier protein. CoA + Apo-[acyl-carrier protein] <=> Adenosine 3',5'-bisphosphate + Acyl-carrier protein (R01625, EC 2.7.8.7). Catalysed by holo-[acyl-carrier protein] synthase: GBK02_10180.
(S)-3-Hydroxybutanoyl-CoA <=> Acetoacetyl-CoA. (S)-3-Hydroxybutanoyl-CoA + NAD+ <=> Acetoacetyl-CoA + NADH + H+ (R01975, EC 1.1.1.35). Catalysed by 3-hydroxyacyl-CoA dehydrogenase / enoyl-CoA hydratase / 3-hydroxybutyryl-CoA epimerase: GBK02_12095.
N-Acetylornithine <=> N-Acetyl-L-glutamate 5-semialdehyde. N-Acetylornithine + 2-Oxoglutarate <=> N-Acetyl-L-glutamate 5-semialdehyde + L-Glutamate (R02283, EC 2.6.1.11). Catalysed by acetylornithine/N-succinyldiaminopimelate aminotransferase: GBK02_02885, GBK02_07010.
(S)-3-Hydroxybutanoyl-CoA <=> Crotonoyl-CoA. (S)-3-Hydroxybutanoyl-CoA <=> Crotonoyl-CoA + H2O (R03026, EC 4.2.1.17). Catalysed by enoyl-CoA hydratase: GBK02_02600; 3-hydroxyacyl-CoA dehydrogenase / enoyl-CoA hydratase / 3-hydroxybutyryl-CoA epimerase: GBK02_12095.
(S)-2-Methylbutanoyl-CoA <=> 2-Methylbut-2-enoyl-CoA. (S)-2-Methylbutanoyl-CoA + Acceptor <=> 2-Methylbut-2-enoyl-CoA + Reduced acceptor (R03172, EC 1.3.8.1). Catalysed by butyryl-CoA dehydrogenase: GBK02_02210.
5-Phosphoribosylamine <=> 5'-Phosphoribosylglycinamide. ATP + 5-Phosphoribosylamine + Glycine <=> ADP + Orthophosphate + 5'-Phosphoribosylglycinamide (R04144, EC 6.3.4.13). Catalysed by phosphoribosylamine---glycine ligase: purD (GBK02_16210).
5'-Phosphoribosylglycinamide <=> 5'-Phosphoribosyl-N-formylglycinamide. 10-Formyltetrahydrofolate + 5'-Phosphoribosylglycinamide <=> Tetrahydrofolate + 5'-Phosphoribosyl-N-formylglycinamide (R04325, EC 2.1.2.2). Catalysed by phosphoribosylglycinamide formyltransferase 1: GBK02_06470.
5'-Phosphoribosyl-N-formylglycinamide <=> 2-(Formamido)-N1-(5'-phosphoribosyl)acetamidine. ATP + 5'-Phosphoribosyl-N-formylglycinamide + L-Glutamine + H2O <=> ADP + Orthophosphate + 2-(Formamido)-N1-(5'-phosphoribosyl)acetamidine + L-Glutamate (R04463, EC 6.3.5.3). Catalysed by phosphoribosylformylglycinamidine synthase: purL (GBK02_10795).
2-(Formamido)-N1-(5'-phosphoribosyl)acetamidine <=> Aminoimidazole ribotide. ATP + 2-(Formamido)-N1-(5'-phosphoribosyl)acetamidine <=> ADP + Orthophosphate + Aminoimidazole ribotide (R04208, EC 6.3.3.1). Catalysed by phosphoribosylformylglycinamidine cyclo-ligase: purM (GBK02_06395).
Aminoimidazole ribotide <=> 5-Carboxyamino-1-(5-phospho-D-ribosyl)imidazole. ATP + Aminoimidazole ribotide + HCO3- <=> ADP + Orthophosphate + 5-Carboxyamino-1-(5-phospho-D-ribosyl)imidazole (R07404, EC 6.3.4.18). Catalysed by 5-(carboxyamino)imidazole ribonucleotide synthase: GBK02_05470.
5-Carboxyamino-1-(5-phospho-D-ribosyl)imidazole <=> 1-(5-Phospho-D-ribosyl)-5-amino-4-imidazolecarboxylate (R07405, EC 5.4.99.18). Catalysed by 5-(carboxyamino)imidazole ribonucleotide mutase: purE (GBK02_05475).
1-(5-Phospho-D-ribosyl)-5-amino-4-imidazolecarboxylate <=> 1-(5'-Phosphoribosyl)-5-amino-4-(N-succinocarboxamide)-imidazole. ATP + 1-(5-Phospho-D-ribosyl)-5-amino-4-imidazolecarboxylate + L-Aspartate <=> ADP + Orthophosphate + 1-(5'-Phosphoribosyl)-5-amino-4-(N-succinocarboxamide)-imidazole (R04591, EC 6.3.2.6). Catalysed by phosphoribosylaminoimidazole-succinocarboxamide synthase: GBK02_16105.
1-(5'-Phosphoribosyl)-5-amino-4-(N-succinocarboxamide)-imidazole <=> 1-(5'-Phosphoribosyl)-5-amino-4-imidazolecarboxamide. 1-(5'-Phosphoribosyl)-5-amino-4-(N-succinocarboxamide)-imidazole <=> Fumarate + 1-(5'-Phosphoribosyl)-5-amino-4-imidazolecarboxamide (R04559, EC 4.3.2.2). Catalysed by adenylosuccinate lyase: purB (GBK02_05865).
1-(5'-Phosphoribosyl)-5-amino-4-imidazolecarboxamide <=> 1-(5'-Phosphoribosyl)-5-formamido-4-imidazolecarboxamide. 10-Formyltetrahydrofolate + 1-(5'-Phosphoribosyl)-5-amino-4-imidazolecarboxamide <=> Tetrahydrofolate + 1-(5'-Phosphoribosyl)-5-formamido-4-imidazolecarboxamide (R04560, EC 2.1.2.3). Catalysed by phosphoribosylaminoimidazolecarboxamide formyltransferase / IMP cyclohydrolase: purH.
5'-Phosphoribosylglycinamide <=> 5'-Phosphoribosyl-N-formylglycinamide. Formate + ATP + 5'-Phosphoribosylglycinamide <=> ADP + Orthophosphate + 5'-Phosphoribosyl-N-formylglycinamide (R06974, EC 6.3.1.21). Catalysed by phosphoribosylglycinamide formyltransferase 2: purT (GBK02_15715).
(2S,3S)-3-Hydroxy-2-methylbutanoyl-CoA <=> 2-Methylacetoacetyl-CoA. (2S,3S)-3-Hydroxy-2-methylbutanoyl-CoA + NAD+ <=> 2-Methylacetoacetyl-CoA + NADH + H+ (R04203, EC 1.1.1.35). Catalysed by 3-hydroxyacyl-CoA dehydrogenase / enoyl-CoA hydratase / 3-hydroxybutyryl-CoA epimerase: GBK02_12095.
(2S,3S)-3-Hydroxy-2-methylbutanoyl-CoA <=> 2-Methylbut-2-enoyl-CoA. (2S,3S)-3-Hydroxy-2-methylbutanoyl-CoA <=> 2-Methylbut-2-enoyl-CoA + H2O (R04204, EC 4.2.1.17). Catalysed by enoyl-CoA hydratase: GBK02_02600; 3-hydroxyacyl-CoA dehydrogenase / enoyl-CoA hydratase / 3-hydroxybutyryl-CoA epimerase: GBK02_12095.
2-Octaprenyl-6-methoxy-1,4-benzoquinone <=> 2-Octaprenyl-3-methyl-6-methoxy-1,4-benzoquinone. 2-Octaprenyl-6-methoxy-1,4-benzoquinone + S-Adenosyl-L-methionine <=> 2-Octaprenyl-3-methyl-6-methoxy-1,4-benzoquinone + S-Adenosyl-L-homocysteine (R04990). Catalysed by demethylmenaquinone methyltransferase / 2-methoxy-6-polyprenyl-1,4-benzoquinol methylase: ubiE.
Ethanol <=> Acetaldehyde. Ethanol + 2 Ferricytochrome c <=> 2 Ferrocytochrome c + Acetaldehyde + 2 H+ (R05198, EC 1.1.2.8). Catalysed by alcohol dehydrogenase (cytochrome c): GBK02_08045.
2-Octaprenyl-3-methyl-5-hydroxy-6-methoxy-1,4-benzoquinone <=> Ubiquinone-8. 2-Octaprenyl-3-methyl-5-hydroxy-6-methoxy-1,4-benzoquinone + S-Adenosyl-L-methionine <=> Ubiquinone-8 + S-Adenosyl-L-homocysteine (R05614, EC 2.1.1.64). Catalysed by 2-polyprenyl-6-hydroxyphenyl methylase / 3-demethylubiquinone-9 3-methyltransferase: ubiG.
dTDP-6-deoxy-beta-L-talose <=> dTDP-L-rhamnose (R10279, EC 5.1.3.25). Catalysed by dTDP-L-rhamnose 4-epimerase: GBK02_12480.
UDP-glucose <=> D-Glucose 1-phosphate. UTP + D-Glucose 1-phosphate <=> Diphosphate + UDP-glucose (R00289, EC 2.7.7.9). Catalysed by UTP--glucose-1-phosphate uridylyltransferase: galU (GBK02_09510).
D-Fructose <=> D-Fructose 6-phosphate. ATP + D-Fructose <=> ADP + D-Fructose 6-phosphate (R00760, EC 2.7.1.4). Catalysed by fructokinase: GBK02_01975.
Prephytoene diphosphate <=> all-trans-Phytoene + Diphosphate (R07270, EC 2.5.1.32). Catalysed by 15-cis-phytoene synthase: hpnD.
Enzyme N6-(dihydrolipoyl)lysine + NAD+ <=> Enzyme N6-(lipoyl)lysine + NADH + H+ (R07618, EC 1.8.1.4). Catalysed by dihydrolipoyl dehydrogenase: lpdA.

## Other genes on the map
plsX (GBK02_10085): phosphate acyltransferase PlsX [K03621; EC 2.3.1.274]
GBK02_02255: sterol-binding protein [K24843]

## Modules complete in this genome
Valine/isoleucine biosynthesis, pyruvate => valine / 2-oxobutanoate => isoleucine (M00019)
Cysteine biosynthesis, serine => cysteine (M00021)
Shikimate pathway, phosphoenolpyruvate + erythrose-4P => chorismate (M00022)
Tryptophan biosynthesis, chorismate => tryptophan (M00023)
Phenylalanine biosynthesis, chorismate => phenylpyruvate => phenylalanine (M00024)
Histidine biosynthesis, PRPP => histidine (M00026)
Glyoxylate cycle (M00012)
Ubiquinone biosynthesis, prokaryotes, chorismate (+ polyprenyl-PP) => ubiquinol (M00117)
Threonine biosynthesis, aspartate => homoserine => threonine (M00018)
Heme biosynthesis, plants and bacteria, glutamate => heme (M00121)
Leucine biosynthesis, 2-oxoisovalerate => 2-oxoisocaproate (M00432)
Siroheme biosynthesis, glutamyl-tRNA => siroheme (M00846)
dTDP-L-Rha biosynthesis, Glc-1P => dTDP-L-Rha (M00793)
Ubiquinone biosynthesis, O2-independent, prokaryotes, chorismate (+ polyprenyl-PP) => ubiquinol (M00989)

## Related pathways
Glycolysis / Gluconeogenesis; Citrate cycle (TCA cycle); Pentose phosphate pathway; Ascorbate and aldarate metabolism; Ubiquinone and other terpenoid-quinone biosynthesis; Arginine biosynthesis; Purine metabolism; Alanine, aspartate and glutamate metabolism; Glycine, serine and threonine metabolism; Monobactam biosynthesis; Cysteine and methionine metabolism; Valine, leucine and isoleucine degradation; Valine, leucine and isoleucine biosynthesis; Lysine biosynthesis; Carbapenem biosynthesis; Histidine metabolism; Tryptophan metabolism; Phenylalanine, tyrosine and tryptophan biosynthesis; Novobiocin biosynthesis; Starch and sucrose metabolism; Streptomycin biosynthesis; Polyketide sugar unit biosynthesis; Acarbose and validamycin biosynthesis; Glycerophospholipid metabolism; alpha-Linolenic acid metabolism; Glyoxylate and dicarboxylate metabolism; Butanoate metabolism; Riboflavin metabolism; Pantothenate and CoA biosynthesis; Porphyrin metabolism; Terpenoid backbone biosynthesis; Carotenoid biosynthesis; Biosynthesis of various plant secondary metabolites; Biosynthesis of vancomycin group antibiotics
